Path2Models BMID000000141275: Citrate cycle (TCA cycle)
Organism: Mycoplasma penetrans (strain HF-2)
17 reactions and 10 genes.
The model assigns no subsystems; reactions are grouped by the KEGG pathway of their KEGG reaction, so a group may be only a fragment of its pathway. Arrows are two-way because the pipeline did not curate directions.

1. oxalosuccinate carboxy-lyase (2-oxoglutarate-forming), EC 1.1.1.41, 1.1.1.42, 4.1.1.-
   H(+) + oxalatosuccinate(3-) <-> CO(2) + 2-oxoglutarate  (intracellular)

2. 2-oxoglutarate:ferredoxin oxidoreductase (decarboxylating), EC 1.2.7.3
   2 H(+) + CO(2) + 2 reduced ferredoxin + succinyl-CoA(5-) <-> CoA + 2 oxidized ferredoxin + 2-oxoglutarate  (intracellular)
   Genes: MYPE5110

3. R00621, EC 1.2.4.2
   2 H(+) + 2-oxoglutarate + Thiamine diphosphate <-> CO(2) + 3-Carboxy-1-hydroxypropyl-ThPP  (intracellular)
   Genes: MYPE5110

4. R03316, EC 1.2.4.2
   [Dihydrolipoyllysine-residue succinyltransferase] S-succinyldihydrolipoyllysine + Thiamine diphosphate <-> 3-Carboxy-1-hydroxypropyl-ThPP + Enzyme N6-(lipoyl)lysine  (intracellular)
   Genes: MYPE5110

5. R03270, EC 1.2.4.1
   H(+) + [Dihydrolipoyllysine-residue acetyltransferase] S-acetyldihydrolipoyllysine + Thiamine diphosphate <-> 2-Hydroxyethyl-ThPP + Enzyme N6-(lipoyl)lysine  (intracellular)
   Genes: MYPE5080 or MYPE5090 or MYPE5100 or MYPE5110

6. pyruvate:thiamin diphosphate acetaldehydetransferase (decarboxylating), EC 1.2.4.1, 2.2.1.6, 4.1.1.1
   H(+) + H(+) + pyruvate + Thiamine diphosphate <-> CO(2) + 2-Hydroxyethyl-ThPP  (intracellular)
   Genes: MYPE5080 or MYPE5090 or MYPE5100 or MYPE5110 or MetaCyc_GJBP_534_MONOMER or MetaCyc_GJBP_535_MONOMER or MetaCyc_GJBP_719_MONOMER

7. pyruvate:ferredoxin 2-oxidoreductase (CoA-acetylating), EC 1.2.7.-, 1.2.7.1
   H(+) + CO(2) + reduced ferredoxin + acetyl-CoA(4-) <-> CoA + oxidized ferredoxin + pyruvate  (intracellular)
   Genes: MYPE5080 or MYPE5090 or MYPE5100 or MYPE5110

8. ATP:oxaloacetate carboxy-lyase (transphosphorylating;phosphoenolpyruvate-forming), EC 4.1.1.49
   CO(2) + ADP + phosphoenolpyruvate <-> ATP + oxaloacetate  (intracellular)
   Genes: MYPE9390 or MetaCyc_GJBP_968_MONOMER

9. GTP:oxaloacetate carboxy-lyase (adding GTP;phosphoenolpyruvate-forming), EC 4.1.1.32
   H(+) + oxaloacetate + GTP <-> CO(2) + GDP(2-) + phosphoenolpyruvate  (intracellular)
   Genes: MYPE9390 or MetaCyc_GJBP_968_MONOMER

10. ITP:oxaloacetate carboxy-lyase (adding ITP; phosphoenolpyruvate-forming), EC 4.1.1.32, 4.1.1.49
   H(+) + CO(2) + phosphoenolpyruvate + IDP <-> ITP(3-) + oxaloacetate  (intracellular)
   Genes: MYPE9390

11. (S)-malate:NAD+ oxidoreductase, EC 1.1.1.299, 1.1.1.37, 1.1.1.38
   H(+) + NADH(2-) + oxaloacetate <-> NAD(+) + (S)-malate  (intracellular)
   Genes: MetaCyc_GJBP_992_MONOMER

12. (S)-malate hydro-lyase (fumarate-forming), EC 4.2.1.2
   H2O + fumarate(2-) <-> (S)-malate  (intracellular)

13. enzyme N6-(dihydrolipoyl)lysine:NAD+ oxidoreductase, EC 1.8.1.4
   H(+) + NADH(2-) + Enzyme N6-(lipoyl)lysine <-> dihydrolipoylprotein + NAD(+)  (intracellular)
   Genes: MYPE5110 or MYPE5080 or MYPE5090 or MYPE5100

14. acetyl-CoA:enzyme N6-(dihydrolipoyl)lysine S-acetyltransferase, EC 2.3.1.12
   dihydrolipoylprotein + acetyl-CoA(4-) <-> CoA + [Dihydrolipoyllysine-residue acetyltransferase] S-acetyldihydrolipoyllysine  (intracellular)
   Genes: MYPE5100 or MYPE5080 or MYPE5090 or MYPE5110

15. succinyl-CoA:enzyme N6-(dihydrolipoyl)lysine S-succinyltransferase, EC 2.3.1.61
   dihydrolipoylprotein + succinyl-CoA(5-) <-> CoA + [Dihydrolipoyllysine-residue succinyltransferase] S-succinyldihydrolipoyllysine  (intracellular)
   Genes: MYPE5110

16. acetyl-CoA:oxaloacetate C-acetyltransferase (thioester-hydrolysing), EC 2.3.3.1, 2.3.3.3, 4.1.3.7
   H2O + acetyl-CoA(4-) + oxaloacetate <-> H(+) + CoA + citrate  (intracellular)

17. citrate hydro-lyase (cis-aconitate-forming), EC 4.2.1.3, 4.2.1.4
   H2O + cis-aconitate(3-) <-> citrate  (intracellular)

Genes: MYPE5080, MYPE5090, MYPE5100, MYPE5110, MetaCyc_GJBP_534_MONOMER, MetaCyc_GJBP_535_MONOMER, MetaCyc_GJBP_719_MONOMER, MYPE9390, MetaCyc_GJBP_968_MONOMER, MetaCyc_GJBP_992_MONOMER